Dioxin degradation in Clostridium botulinum A str. ATCC 3502
Subsystem of Path2Models BMID000000141940, a genome-scale metabolic model of Clostridium botulinum A str. ATCC 3502. It holds 2 reactions and 4 genes.
The model assigns no subsystems; reactions are grouped by the KEGG pathway of their KEGG reaction, so a group may be only a fragment of its pathway. Arrows are two-way because the pipeline did not curate directions.

1. acetaldehyde:NAD+ oxidoreductase (CoA-acetylating) (MNXR353_i), EC 1.2.1.10
   H(+) + NADH(2-) + acetyl-CoA(4-) ⇌ CoA + acetaldehyde + NAD(+)  (intracellular)
   Genes: adhE [CBO0345] or CBO_RS10300 [CBO2108] or MetaCyc_GJ72_2171_MONOMER or MetaCyc_GJ72_2182_MONOMER

2. 4-Oxalocrotonate carboxy-lyase (MNXR59375_i), EC 4.1.1.77
   H(+) + (3E)-2-oxohex-3-enedioate ⇌ CO(2) + 2-Hydroxy-2,4-pentadienoate  (intracellular)

Genes: adhE, CBO_RS10300, MetaCyc_GJ72_2171_MONOMER, MetaCyc_GJ72_2182_MONOMER